Alternate Carbon Metabolism in an organism or community that the file does not name
Subsystem of JX_bin_8_pep (JianfengLiu1/Biohydrogen_GEMs_iMeta), a genome-scale metabolic model of an organism or community that the file does not name. It holds 28 reactions and 24 genes.
The model file names no subsystems; reactions are grouped by the subsystem or pathway that their identifiers have in BiGG, VMH, KEGG or MetaCyc, so a group may be only a fragment of its pathway.

1. 1,3-propanediol dehydrogenase
   3-Hydroxypropanal + H+ + NADPH <-> 1,3-Propanediol + NADP+  (cytosol)

2. N-acetylglucosamine-6-phosphate deacetylase, EC 3.5.1.25
   N-Acetyl-D-glucosamine 6-phosphate + H2O -> Acetate + D-Glucosamine 6-phosphate  (cytosol)

3. Glucosamine-6-phosphate deaminase, EC 3.5.99.6
   D-Glucosamine 6-phosphate + H2O -> D-Fructose 6-phosphate + Ammonium  (cytosol)
   Genes: JX_bin_8_GM000794

4. Mannitol-1-phosphate 5-dehydrogenase, EC 1.1.1.17
   D-Mannitol 1-phosphate + NAD+ <-> D-Fructose 6-phosphate + H+ + NADH  (cytosol)

5. Alcohol dehydrogenase (glycerol), EC 1.1.1.21, 1.1.1.72
   D-Glyceraldehyde + H+ + NADH <-> Glycerol + NAD+  (cytosol)

6. Alcohol dehydrogenase (butanol), EC 1.1.1.-
   Butanol + NAD+ <-> Butanal + H+ + NADH  (cytosol)

7. 3,5-cyclic-nucleotide phosphodiesterase
   Cyclic diguanosine monophosphate + H2O -> 5-Phosphoguanylyl(3->5)guanosine + H+  (cytosol)
   Genes: JX_bin_8_GM000390 or JX_bin_8_GM000435 or JX_bin_8_GM000961 or JX_bin_8_GM001051 or JX_bin_8_GM001291 or JX_bin_8_GM001677

8. 2,3-diaminopropionate amonnia lyase, EC 4.3.1.15
   2,3-diaminopropionate + H2O + H+ -> 2 Ammonium + Pyruvate  (cytosol)
   Genes: JX_bin_8_GM000532

9. Dihydroxyacetone phosphotransferase, EC 2.7.1.121
   Dihydroxyacetone + Phosphoenolpyruvate -> Dihydroxyacetone phosphate + Pyruvate  (cytosol)
   Genes: JX_bin_8_GM000504

10. Glycerol-3-phosphate dehydrogenase (NADP), EC 1.1.1.94
   Glycerol 3-phosphate + NADP+ <-> Dihydroxyacetone phosphate + H+ + NADPH  (cytosol)
   Genes: JX_bin_8_GM001359

11. Deoxyribokinase, EC 2.7.1.15
   ATP + Deoxyribose -> 2-Deoxy-D-ribose 5-phosphate + ADP + H+  (cytosol)

12. Phosphopentomutase 2 (deoxyribose), EC 5.4.2.7
   2-Deoxy-D-ribose 1-phosphate <-> 2-Deoxy-D-ribose 5-phosphate  (cytosol)

13. Glycolate oxidase
   Glycolate + Menaquinone 8 -> Glyoxylate + Menaquinol 8  (cytosol)
   Genes: JX_bin_8_GM001609

14. Hydroxypyruvate reductase (NADH), EC 1.1.1.26, 1.1.1.29, 1.1.1.81
   H+ + Hydroxypyruvate + NADH -> (R)-Glycerate + NAD+  (cytosol)
   Genes: JX_bin_8_GM000802

15. Tartronate semialdehyde reductase, EC 1.1.1.60
   2-Hydroxy-3-oxopropanoate + H+ + NADH <-> (R)-Glycerate + NAD+  (cytosol)
   Genes: JX_bin_8_GM000116

16. B-galactosidase, EC 3.2.1.108, 3.2.1.23
   H2O + Lactose -> D-Galactose + D-Glucose  (periplasm)

17. Maltose trehalose isomerase, EC 5.4.99.16
   Trehalose <-> Maltose  (cytosol)
   Genes: JX_bin_8_GM001621

18. 2-Oxobutanoate formate lyase, EC 2.3.1.54
   2-Oxobutanoate + CoA -> Formate + Propanoyl-CoA  (cytosol)
   Genes: JX_bin_8_GM001157 or JX_bin_8_GM001158 or (JX_bin_8_GM000416 and JX_bin_8_GM001158)

19. Phosphate acetyltransferase, EC 2.3.1.222, 2.3.1.8
   Phosphate + Propanoyl-CoA -> CoA + Propanoyl phosphate  (cytosol)
   Genes: JX_bin_8_GM001142 or JX_bin_8_GM001216

20. Propionate kinase, EC 2.7.2.15
   ADP + Propanoyl phosphate <-> ATP + Propionate (n-C3:0)  (cytosol)
   Genes: JX_bin_8_GM001612

21. Acetate-CoA ligase (ADP-forming), EC 6.2.1.13
   ATP + CoA + Propionate (n-C3:0) -> ADP + Phosphate + Propanoyl-CoA  (cytosol)
   Genes: JX_bin_8_GM001294

22. Phosphoglucomutase, EC 5.4.2.2, 5.4.2.5, 5.4.2.8
   D-Glucose 1-phosphate <-> D-Glucose 6-phosphate  (cytosol)
   Genes: JX_bin_8_GM001060

23. Phosphomannomutase, EC 5.4.2.8
   D-Mannose 1-phosphate <-> D-Mannose 6-phosphate  (cytosol)
   Genes: JX_bin_8_GM001060

24. Phosphopentomutase, EC 5.4.2.2, 5.4.2.7
   Alpha-D-Ribose 1-phosphate <-> Alpha-D-Ribose 5-phosphate  (cytosol)
   Genes: JX_bin_8_GM001060

25. Taurine dioxygenase, EC 1.14.11.17
   2-Oxoglutarate + O2 + Taurine -> Aminoacetaldehyde + CO2 + H+ + Sulfite + Succinate  (cytosol)

26. Alpha,alpha-trehalase (periplasm), EC 3.2.1.28
   H2O + Trehalose -> 2 D-Glucose  (periplasm)

27. Phenylacetate-CoA ligase, EC 6.2.1.30
   ATP + CoA + Phenylacetic acid -> AMP + Phenylacetyl-CoA + Diphosphate  (cytosol)
   Genes: JX_bin_8_GM000518 or JX_bin_8_GM000547

28. Phenylacetyl-CoA thioesterase
   H2O + Phenylacetyl-CoA -> CoA + H+ + Phenylacetic acid  (cytosol)

Genes: JX_bin_8_GM001294, JX_bin_8_GM000390, JX_bin_8_GM000435, JX_bin_8_GM000961, JX_bin_8_GM001051, JX_bin_8_GM001291, JX_bin_8_GM001677, JX_bin_8_GM000532, JX_bin_8_GM000504, JX_bin_8_GM001359, JX_bin_8_GM000794, JX_bin_8_GM001609, JX_bin_8_GM000802, JX_bin_8_GM001621, JX_bin_8_GM001157, JX_bin_8_GM001158, JX_bin_8_GM000416, JX_bin_8_GM000518, JX_bin_8_GM000547, JX_bin_8_GM001060, JX_bin_8_GM001612, JX_bin_8_GM001142, JX_bin_8_GM001216, JX_bin_8_GM000116